One subsystem of 1950664.0 (lanl/friendlyNets), a genome-scale metabolic model of Bacteroidales bacterium UBA5918: 3 reactions.
The model file names no subsystems; reactions are grouped by the subsystem or pathway that their identifiers have in BiGG, VMH, KEGG or MetaCyc, so a group may be only a fragment of its pathway.

1. RXN-9277, EC 1.14.13.-
   NADPH + O2 + H+ + 3-Octaprenyl-4-hydroxybenzoate -> 3,4-dihydroxy-5-all-trans-octaprenylbenzoate + H2O + NADP  (cytosol)

2. 3-octaprenyl-4,5-dihydroxybenzoate methyltransferase, EC 2.1.1.114
   S-Adenosyl-L-methionine + 3,4-dihydroxy-5-all-trans-octaprenylbenzoate -> S-Adenosyl-homocysteine + H+ + 3-(3,7,11,15,19,23-octamethyltetracosa-2,6,10,14,18,22-hexaenyl) -4-hydroxy-5-methoxy-benzoic acid  (cytosol)

3. RXN-9283, EC 4.1.1.-
   3-(3,7,11,15,19,23-octamethyltetracosa-2,6,10,14,18,22-hexaenyl) -4-hydroxy-5-methoxy-benzoic acid + H+ -> CO2 + 2-Octaprenyl-6-methoxyphenol  (cytosol)

Subsystem: ubiquinol-8 biosynthesis (eukaryotic)